# Mismatch repair - Cupriavidus necator NH9
KEGG pathway cuh03430
Organism: Cupriavidus necator NH9 (Prokaryotes > Bacteria > Betaproteobacteria > Cupriavidus)
Projected from a reference pathway through KEGG orthologs, so not all of it need apply to this organism.
Class: Genetic Information Processing > Replication and repair

[Genes]
* BJN34_06360: DNA mismatch repair protein MutS [K03555]
* BJN34_16400: DNA mismatch repair protein MutL [K03572]
* BJN34_01815: ATP-dependent DNA helicase [K03657; EC 5.6.2.4]
* BJN34_14810: DNA helicase II [K03657; EC 5.6.2.4]
* BJN34_35910: DNA/RNA helicase [K03657; EC 5.6.2.4]
* BJN34_03645: exodeoxyribonuclease VII large subunit [K03601; EC 3.1.11.6]
* BJN34_14730: exodeoxyribonuclease VII small subunit [K03602; EC 3.1.11.6]
* BJN34_06175: single-stranded-DNA-specific exonuclease RecJ [K07462; EC 3.1.-.-]
* BJN34_02455: single-stranded DNA-binding protein [K03111]
* BJN34_36910: single-stranded DNA-binding protein [K03111]
* BJN34_37520: single-stranded DNA-binding protein [K03111]
* BJN34_04805: DNA polymerase III subunit alpha [K02337; EC 2.7.7.7]
* BJN34_00010: DNA polymerase III subunit beta [K02338; EC 2.7.7.7]
* BJN34_12190: DNA polymerase III, subunit gamma and tau [K02343; EC 2.7.7.7]
* BJN34_16735: DNA polymerase III subunit delta [K02340; EC 2.7.7.7]
* BJN34_07855: DNA polymerase III subunit delta' [K02341; EC 2.7.7.7]
* BJN34_13040: DNA polymerase III subunit epsilon [K02342; EC 2.7.7.7]
* BJN34_13225: DNA polymerase III subunit epsilon [K02342; EC 2.7.7.7]
* BJN34_25040: ethanolamine utilization protein [K02342; EC 2.7.7.7]
* BJN34_15980: DNA polymerase III subunit chi [K02339; EC 2.7.7.7]
* ligA (BJN34_10515): DNA ligase (NAD(+)) LigA [K01972; EC 6.5.1.2]
* BJN34_22570: hypothetical protein [K06223; EC 2.1.1.72]
